One subsystem of Path2Models BMID000000140764, a genome-scale metabolic model of Thermosipho africanus (strain TCF52B): 8 reactions and 8 genes.
The model assigns no subsystems; reactions are grouped by the KEGG pathway of their KEGG reaction, so a group may be only a fragment of its pathway. Arrows are two-way because the pipeline did not curate directions.

reaction | equation | compartment | EC | gene rule | PMID
5,10-Methylenetetrahydrofolate:glycine hydroxymethyltransferase | (6R)-5,10-methylenetetrahydrofolate + H2O + glycine ⇌ L-serine + (6S)-5,6,7,8-tetrahydrofolate | intracellular | 2.1.2.1 | THA_1054 or THA_181 or MetaCyc_GJOH_1085_MONOMER | -
RXN-5341.c | H2O + linamarin ⇌ beta-D-glucose + 2-hydroxy-2-methylpropanenitrile | intracellular | 3.2.1.21 | THA_1926 or THA_1942 or MetaCyc_GJOH_1982_MONOMER | -
RXN-9674.c | beta-D-glucose + (2R)-2-hydroxy-2-methylbutanenitrile ⇌ lotaustralin + H2O | intracellular | 3.2.1.21 | THA_1926 or THA_1942 or MetaCyc_GJOH_1982_MONOMER | -
RXN-9588.c | H2O + dhurrin ⇌ beta-D-glucose + (S)-4-hydroxymandelonitrile | intracellular | 3.2.1.-, 3.2.1.21 | THA_1926 or THA_1942 | -
amygdalin beta-glucosidase | H2O + (R)-amygdalin ⇌ (R)-prunasin + D-glucopyranose | intracellular | 3.2.1.117, 3.2.1.21 | THA_1926 or THA_1942 | -
(R)-Prunasin beta-D-glucohydrolase | H2O + (R)-prunasin ⇌ mandelonitrile + D-glucopyranose | intracellular | 3.2.1.118, 3.2.1.21 | THA_1926 or THA_1942 | -
L-Asparagine amidohydrolase | NH4(+) + L-aspartate(1-) ⇌ L-asparagine zwitterion + H2O | intracellular | 3.5.1.1, 3.5.1.38, 3.5.5.4 | THA_1142 or MetaCyc_GJOH_1173_MONOMER | -
L-aspartate:ammonia ligase (AMP-forming) | H(+) + diphosphate(3-) + AMP + L-asparagine zwitterion ⇌ NH4(+) + ATP + L-aspartate(1-) | intracellular | 6.3.1.1, 6.3.5.4 | THA_1142 | -

Genes: THA_1142, MetaCyc_GJOH_1173_MONOMER, THA_1054, THA_181, MetaCyc_GJOH_1085_MONOMER, THA_1926, THA_1942, MetaCyc_GJOH_1982_MONOMER

Subsystem: Cyanoamino acid metabolism